Model Exported from COBRA Toolbox (emilpaulitz/PCM): MetaCyc:glycolysis I (from glucose 6-phosphate)
Organism: an organism or community that the file does not name
30 reactions and 18 genes.

1. Pyr kinase, EC 2.7.1.40
   Adenosine 5-diphosphate + Phosphoenolpyruvate + H+, proton + 0.00453478 prot_G00109 + 0.00471312 prot_G00682 => Adenosine 5-triphosphate + Pyruvate  (chloroplast)
   Genes: ATAre_6_1G38800 and ATAre_6_3G32050
   Rhea 18157, 18158; KEGG R00200; MetaNetX MNXR103371

2. ATP:pyruvate,water phosphotransferase, EC 2.7.9.2
   H2O, water + Adenosine 5-triphosphate + Pyruvate + 0.44804 prot_standard => Adenosine 5-monophosphate + Orthophosphate + Phosphoenolpyruvate + 2 H+, proton  (chloroplast)
   Rhea 11364, 11365; KEGG R00199; MetaNetX MNXR103140
   Note: Evidence and GPR from Uniprot or BRENDA

3. Pyr kinase, EC 2.7.1.40
   Adenosine 5-diphosphate + Phosphoenolpyruvate + H+, proton + 0.00471312 prot_G00682 + 0.00459929 prot_G01339 => Adenosine 5-triphosphate + Pyruvate  (chloroplast)
   Genes: ATAre_6_3G32050 and ATAre_6_5G51160
   Rhea 18157, 18158; KEGG R00200; MetaNetX MNXR103371

4. ATP:D-fructose-6-phosphate 1-phosphotransferase, EC 2.7.1.11
   Adenosine 5-triphosphate + H+, proton + D-Fructose 6-phosphate + 0.446449 prot_G00492 => Adenosine 5-diphosphate + Fructose 1,6-bisphosphate  (chloroplast)
   Genes: ATAre_6_2G22060
   Rhea 16109, 16110; KEGG R00756; MetaNetX MNXR145952

5. ATP:3-phospho-D-glycerate 1-phosphotransferase (reversible), EC 2.7.2.3
   Adenosine 5-diphosphate + 3-Phospho-D-glyceroyl phosphate + 0.00435941 prot_G00084 => Adenosine 5-triphosphate + 3-Phosphoglycerate  (chloroplast)
   Genes: ATAre_6_1G50190
   Rhea 14801, 14802; KEGG R01512; MetaNetX MNXR191159

6. ATP:D-fructose-6-phosphate 1-phosphotransferase, EC 2.7.1.11
   Adenosine 5-triphosphate + H+, proton + D-Fructose 6-phosphate + 0.226449 prot_G01431 => Adenosine 5-diphosphate + Fructose 1,6-bisphosphate  (chloroplast)
   Genes: ATAre_6_5G59660
   Rhea 16109, 16110; KEGG R00756; MetaNetX MNXR145952

7. ATP:3-phospho-D-glycerate 1-phosphotransferase (reversible), EC 2.7.2.3
   Adenosine 5-diphosphate + 3-Phospho-D-glyceroyl phosphate + 0.00436922 prot_G00877 => Adenosine 5-triphosphate + 3-Phosphoglycerate  (chloroplast)
   Genes: ATAre_6_3G21560
   Rhea 14801, 14802; KEGG R01512; MetaNetX MNXR191159

8. ATP:3-phospho-D-glycerate 1-phosphotransferase, EC 2.7.2.3
   Adenosine 5-triphosphate + 3-Phosphoglycerate + 0.135518 prot_G00084 => Adenosine 5-diphosphate + 3-Phospho-D-glyceroyl phosphate  (chloroplast)
   Genes: ATAre_6_1G50190
   Rhea 14801, 14802; KEGG R01512; MetaNetX MNXR191159

9. D-glyceraldehyde-3-phosphate:NAD+ oxidoreductase (phosphorylating) (reversible), EC 1.2.1.12, 1.2.1.59
   NADH + H+, proton + 3-Phospho-D-glyceroyl phosphate + 0.140667 prot_G00097 => Orthophosphate + Glyceraldehyde 3-phosphate + NAD+  (chloroplast)
   Genes: ATAre_6_1G24990
   Rhea 10300, 10301; KEGG R01061; MetaNetX MNXR191943

10. D-glyceraldehyde-3-phosphate aldose-ketose-isomerase, EC 5.3.1.1
   Glyceraldehyde 3-phosphate + 0.00227585 prot_G00616 => glycerone phosphate  (chloroplast)
   Genes: ATAre_6_2G20960
   Rhea 18585, 18586; KEGG R01015; MetaNetX MNXR146574

11. D-glyceraldehyde-3-phosphate aldose-ketose-isomerase (reversible), EC 5.3.1.1
   glycerone phosphate + 0.00710571 prot_G00616 => Glyceraldehyde 3-phosphate  (chloroplast)
   Genes: ATAre_6_2G20960
   Rhea 18585, 18586; KEGG R01015; MetaNetX MNXR146574

12. D-glyceraldehyde-3-phosphate:NAD+ oxidoreductase (phosphorylating), EC 1.2.1.12, 1.2.1.59
   Orthophosphate + Glyceraldehyde 3-phosphate + NAD+ + 0.0862292 prot_G00097 => NADH + H+, proton + 3-Phospho-D-glyceroyl phosphate  (chloroplast)
   Genes: ATAre_6_1G24990
   Rhea 10300, 10301; KEGG R01061; MetaNetX MNXR191943

13. D-glyceraldehyde-3-phosphate:NAD+ oxidoreductase (phosphorylating) (reversible), EC 1.2.1.12, 1.2.1.59
   NADH + H+, proton + 3-Phospho-D-glyceroyl phosphate + 0.140475 prot_G00209 => Orthophosphate + Glyceraldehyde 3-phosphate + NAD+  (chloroplast)
   Genes: ATAre_6_1G70960
   Rhea 10300, 10301; KEGG R01061; MetaNetX MNXR191943

14. D-glyceraldehyde-3-phosphate:NAD+ oxidoreductase (phosphorylating), EC 1.2.1.12, 1.2.1.59
   Orthophosphate + Glyceraldehyde 3-phosphate + NAD+ + 0.0861111 prot_G00209 => NADH + H+, proton + 3-Phospho-D-glyceroyl phosphate  (chloroplast)
   Genes: ATAre_6_1G70960
   Rhea 10300, 10301; KEGG R01061; MetaNetX MNXR191943

15. D-fructose-1,6-bisphosphate D-glyceraldehyde-3-phosphate-lyase (glycerone-phosphate-forming) (reversible), EC 4.1.2.13
   4 H+, proton + glycerone phosphate + Glyceraldehyde 3-phosphate + 1.22417 prot_G00602 => Fructose 1,6-bisphosphate  (chloroplast)
   Genes: ATAre_6_2G10120
   Rhea 14729, 14730; KEGG R01068; MetaNetX MNXR153519

16. D-Fructose-1,6-bisphosphate 1-phosphohydrolase, EC 3.1.3.11
   H2O, water + Fructose 1,6-bisphosphate + 4.18011 prot_G00826 => Orthophosphate + 2 H+, proton + D-Fructose 6-phosphate  (chloroplast)
   Genes: ATAre_6_3G49210
   Rhea 11064, 11065; KEGG R00762; MetaNetX MNXR147046

17. D-fructose-1,6-bisphosphate D-glyceraldehyde-3-phosphate-lyase (glycerone-phosphate-forming) (reversible), EC 4.1.2.13
   4 H+, proton + glycerone phosphate + Glyceraldehyde 3-phosphate + 1.23965 prot_G00587 => Fructose 1,6-bisphosphate  (chloroplast)
   Genes: ATAre_6_2G21130
   Rhea 14729, 14730; KEGG R01068; MetaNetX MNXR153519

18. D-fructose-1,6-bisphosphate D-glyceraldehyde-3-phosphate-lyase (glycerone-phosphate-forming), EC 4.1.2.13
   Fructose 1,6-bisphosphate + 0.151835 prot_G00602 => 4 H+, proton + glycerone phosphate + Glyceraldehyde 3-phosphate  (chloroplast)
   Genes: ATAre_6_2G10120
   Rhea 14729, 14730; KEGG R01068; MetaNetX MNXR153519

19. D-fructose-1,6-bisphosphate D-glyceraldehyde-3-phosphate-lyase (glycerone-phosphate-forming) (reversible), EC 4.1.2.13
   4 H+, proton + glycerone phosphate + Glyceraldehyde 3-phosphate + 1.24274 prot_G01073 => Fructose 1,6-bisphosphate  (chloroplast)
   Genes: ATAre_6_4G46010
   Rhea 14729, 14730; KEGG R01068; MetaNetX MNXR153519

20. D-fructose-1,6-bisphosphate D-glyceraldehyde-3-phosphate-lyase (glycerone-phosphate-forming), EC 4.1.2.13
   Fructose 1,6-bisphosphate + 0.153755 prot_G00587 => 4 H+, proton + glycerone phosphate + Glyceraldehyde 3-phosphate  (chloroplast)
   Genes: ATAre_6_2G21130
   Rhea 14729, 14730; KEGG R01068; MetaNetX MNXR153519

21. D-fructose-1,6-bisphosphate D-glyceraldehyde-3-phosphate-lyase (glycerone-phosphate-forming), EC 4.1.2.13
   Fructose 1,6-bisphosphate + 0.154139 prot_G01073 => 4 H+, proton + glycerone phosphate + Glyceraldehyde 3-phosphate  (chloroplast)
   Genes: ATAre_6_4G46010
   Rhea 14729, 14730; KEGG R01068; MetaNetX MNXR153519

22. alpha-D-Glucose 6-phosphate ketol-isomerase (reversible), EC 5.3.1.9
   D-Fructose 6-phosphate + 0.0239568 prot_G00980 => alpha-D-Glucose 6-phosphate  (chloroplast)
   Genes: ATAre_6_4G31580
   Rhea 11816, 11817; KEGG R02740; MetaNetX MNXR197739

23. alpha-D-Glucose 6-phosphate ketol-isomerase, EC 5.3.1.9
   alpha-D-Glucose 6-phosphate + 0.00467626 prot_G00980 => D-Fructose 6-phosphate  (chloroplast)
   Genes: ATAre_6_4G31580
   Rhea 11816, 11817; KEGG R02740; MetaNetX MNXR197739

24. ATP:3-phospho-D-glycerate 1-phosphotransferase, EC 2.7.2.3
   Adenosine 5-triphosphate + 3-Phosphoglycerate + 0.135823 prot_G00877 => Adenosine 5-diphosphate + 3-Phospho-D-glyceroyl phosphate  (chloroplast)
   Genes: ATAre_6_3G21560
   Rhea 14801, 14802; KEGG R01512; MetaNetX MNXR191159

25. D-phosphoglycerate 2,3-phosphomutase (reversible), EC 5.4.2.11, 5.4.2.12
   3-Phosphoglycerate + 0.016403 prot_G00282 => 2-Phosphoglycerate  (chloroplast)
   Genes: ATAre_6_1G30420
   Rhea 15901, 15902; KEGG R01518; MetaNetX MNXR102547

26. 2-phospho-D-glycerate hydro-lyase (phosphoenolpyruvate-forming), EC 4.2.1.11
   2-Phosphoglycerate + 0.0517983 prot_G00156 => H2O, water + Phosphoenolpyruvate  (chloroplast)
   Genes: ATAre_6_1G65710
   Rhea 10164, 10165; KEGG R00658; MetaNetX MNXR97932

27. 2-phospho-D-glycerate hydro-lyase (phosphoenolpyruvate-forming) (reversible), EC 4.2.1.11
   H2O, water + Phosphoenolpyruvate + 0.34968 prot_G00156 => 2-Phosphoglycerate  (chloroplast)
   Genes: ATAre_6_1G65710
   Rhea 10164, 10165; KEGG R00658; MetaNetX MNXR97932

28. D-phosphoglycerate 2,3-phosphomutase, EC 5.4.2.11, 5.4.2.12
   2-Phosphoglycerate + 0.00271675 prot_G00282 => 3-Phosphoglycerate  (chloroplast)
   Genes: ATAre_6_1G30420
   Rhea 15901, 15902; KEGG R01518; MetaNetX MNXR102547

29. D-phosphoglycerate 2,3-phosphomutase (reversible), EC 5.4.2.11, 5.4.2.12
   3-Phosphoglycerate + 0.016358 prot_G00275 => 2-Phosphoglycerate  (chloroplast)
   Genes: ATAre_6_1G69540
   Rhea 15901, 15902; KEGG R01518; MetaNetX MNXR102547

30. D-phosphoglycerate 2,3-phosphomutase, EC 5.4.2.11, 5.4.2.12
   2-Phosphoglycerate + 0.00270929 prot_G00275 => 3-Phosphoglycerate  (chloroplast)
   Genes: ATAre_6_1G69540
   Rhea 15901, 15902; KEGG R01518; MetaNetX MNXR102547

Genes: ATAre_6_1G38800, ATAre_6_3G32050, ATAre_6_5G51160, ATAre_6_1G65710, ATAre_6_2G22060, ATAre_6_5G59660, ATAre_6_3G49210, ATAre_6_2G20960, ATAre_6_1G24990, ATAre_6_1G70960, ATAre_6_2G10120, ATAre_6_2G21130, ATAre_6_4G46010, ATAre_6_1G50190, ATAre_6_3G21560, ATAre_6_1G30420, ATAre_6_1G69540, ATAre_6_4G31580